AGORA2 Helicobacter pylori F30: Alanine and aspartate metabolism
Organism: Helicobacter pylori F30
10 reactions and 10 genes.
Reactions are grouped by the subsystem they have in other AGORA2 strains.

- L-alanine + Water + Nicotinamide adenine dinucleotide => proton + Nicotinamide adenine dinucleotide - reduced + Ammonium + Pyruvate in the cytoplasm. L-alanine dehydrogenase (EC 1.4.1.1), encoded by 866345.4.1503.peg.
- L-alanine <=> D-alanine in the cytoplasm. Alanine Racemase (EC 5.1.1.1), encoded by 866345.4.424.peg.
- 2 D-alanine + ATP => ADP + D-Alanyl-D-alanine + proton + hydrogenphosphate in the cytoplasm. D-alanine--D-alanine ligase (EC 6.3.2.4), no gene assigned.
- D-alanine + Flavin adenine dinucleotide oxidized + Water => Flavin adenine dinucleotide reduced + Ammonium + Pyruvate in the cytoplasm. D-Amino acid dehydrogenase (EC 1.4.99.1), encoded by HPF30_RS02135.
- N(omega)-(L-Arginino)succinate <=> L-arginine + Fumarate in the cytoplasm. Argininosuccinate Lyase (EC 4.3.2.1), encoded by 866345.4.289_25.peg.
- L-aspartate + ATP + Ammonium => ADP + L-asparagine + proton + hydrogenphosphate in the cytoplasm. L Aspartate ammonia ligase ADP forming, irreversible, encoded by WP_001196099.1.
- L-asparagine + proton + Hydroxylamine <=> L-Aspartylhydroxamate + Ammonium in the cytoplasm. L-Asparagine:hydroxylamine gamma-aspartyltransferase, encoded by WP_000117449.1.
- L-asparagine + Water => L-aspartate + Ammonium in the cytoplasm. L-Asparagine Amidohydrolase / Cyanoamino Acid Metabolism / Nitrogen Metabolism Ec:3.5.1.1 Ec:3.5.1.38, encoded by 866345.4.646_15.peg.
- L-aspartate => Fumarate + Ammonium in the cytoplasm. L-aspartase (EC 4.3.1.1), encoded by HPF30_RS03540 or WP_001217478.1.
- 2-Oxoglutarate + L-aspartate <=> L-glutamate + Oxaloacetate in the cytoplasm. Aspartate Transaminase (EC 2.6.1.1), encoded by 866345.4.696.peg.